1196186.3 (emmamglass/PATHGENN): Exchange and demand reactions
Organism: Listeria monocytogenes serotype 1/2a str. 08-7669
51 reactions.

Boundary reactions, extracellular, both ways: H2O; Deoxyadenosine; Mg; PAN; L-Methionine; Nitrate; Folate; Thiamin; Phosphate; Pyridoxol; Thyminose; Fe2+; L-Phenylalanine; Tetrathionate; Mn2+; Nicotinamide; Sulfate; L-Valine; Riboflavin; L-Leucine; L-Histidine; Na+; Co2+; Deoxyuridine; BIOT; Cl-; L-Tryptophan; Trithionate; L-Tyrosine; Ca2+; L-Proline; L-Glutamate; K+; H+; Nitrite; Menaquinol 8; Sulfite; methymenaquinol 7; L-Alanine; L-Arginine; L-Asparagine; L-Aspartate; L-Cysteine; L-Glutamine; Glycine; L-Isoleucine; L-Lysine; L-Serine; L-Threonine; D-Glucose.
Boundary reactions, cytosol, leaves the system: Biomass.